Lactobacillus plantarum strain Nizo2766 (Tjmoutinho/Lactobacillus): Anthocyanin biosynthesis
Organism: Lactiplantibacillus plantarum
6 reactions and 1 gene.
The model file names no subsystems; reactions are grouped by the subsystem or pathway that their identifiers have in BiGG, VMH, KEGG or MetaCyc, so a group may be only a fragment of its pathway.

1. hydroxycinnamoyl-CoA:anthocyanidin 3,5-diglucoside 5-O-glucoside-6'''-O-hydroxycinnamoyltransferase, EC 2.3.1.153
   4-Coumaroyl-CoA + Pelargonin <-> CoA + Pelargonidin 3-O-beta-D-glucoside 5-O-(6-coumaroyl-beta-D-glucoside)  (cytosol)
   Genes: 1590_._212_._peg_._1263

2. hydroxycinnamoyl-CoA:anthocyanidin 3,5-diglucoside 5-O-glucoside-6'''-O-hydroxycinnamoyltransferase, EC 2.3.1.153
   Caffeoyl-CoA + Cyanin <-> CoA + Cyanidin 3-glucoside 5-caffeoylglucoside  (cytosol)
   Genes: 1590_._212_._peg_._1263

3. hydroxycinnamoyl-CoA:anthocyanidin 3,5-diglucoside 5-O-glucoside-6'''-O-hydroxycinnamoyltransferase, EC 2.3.1.153
   Caffeoyl-CoA + Delphin <-> CoA + Delphinidin 3-glucoside 5-caffoyl-glucoside  (cytosol)
   Genes: 1590_._212_._peg_._1263

4. hydroxycinnamoyl-CoA:anthocyanidin 3,5-diglucoside 5-O-glucoside-6'''-O-hydroxycinnamoyltransferase, EC 2.3.1.153
   4-Coumaroyl-CoA + Delphin <-> CoA + Delphinidin 3-O-beta-D-glucoside 5-O-(6-coumaroyl-beta-D-glucoside)  (cytosol)
   Genes: 1590_._212_._peg_._1263

5. hydroxycinnamoyl-CoA:anthocyanidin 3,5-diglucoside 5-O-glucoside-6'''-O-hydroxycinnamoyltransferase, EC 2.3.1.153
   Caffeoyl-CoA + Pelargonin <-> CoA + Pelargonidin 3-glucoside 5-caffeoylglucoside  (cytosol)
   Genes: 1590_._212_._peg_._1263

6. hydroxycinnamoyl-CoA:anthocyanidin 3,5-diglucoside 5-O-glucoside-6'''-O-hydroxycinnamoyltransferase, EC 2.3.1.153
   4-Coumaroyl-CoA + Cyanin <-> CoA + Cyanidin 3-O-beta-D-glucoside 5-O-(6-coumaroyl-beta-D-glucoside)  (cytosol)
   Genes: 1590_._212_._peg_._1263